Inositol phosphate metabolism in Alistipes onderdonkii subsp. vulgaris
Subsystem of 2585117.3 (emmamglass/ProbioticsAndWomensHealth), a genome-scale metabolic model of Alistipes onderdonkii subsp. vulgaris. It holds 6 reactions and 9 genes.
The model file names no subsystems; reactions are grouped by the subsystem or pathway that their identifiers have in BiGG, VMH, KEGG or MetaCyc, so a group may be only a fragment of its pathway.
Identifiers like aok:A3BBH6_23740 are KEGG genes, often of other species, which seem to stand in for this genome's matching genes.

1. scyllo-inositol:NADP+ oxidoreductase, EC 1.1.1.-, 1.1.1.371
   scyllo-Inositol + NADP <-> 2-Inosose + NADPH + H+  (cytosol)
   Genes: aok:A3BBH6_23740 or fgi:OP10G_4641 or vbc:C5Q97_19675

2. 2,4,6/3,5-Pentahydroxycyclohexanone hydro-lyase, EC 4.2.1.44
   2-Inosose -> DKDI + H2O  (cytosol)
   Genes: add:HUW48_22575

3. D-Chiro-Inositol:Nad+ Oxidoreductase, EC 1.1.1.18, 1.1.1.369
   (+)-chiro-inositol + NAD <-> (2R,3R,4S,5S,6R)-2,3,4,5,6-pentahydroxycyclohexanone + NADH + H+  (cytosol)
   Genes: ald:GFH31_06015 or plh:VT85_08435 or apak:AP3564_07160

4. Inositol-1,3,4,5-Tetrakisphosphate 3-Phosphatase, EC 3.1.3.62
   Inositol 1,3,4,5-tetrakisphosphate + H2O <-> Ins(1,4,5)P3 + Phosphate  (cytosol)
   Genes: fmo:C4N19_07540

5. 1D-myo-Inositol 1-phosphate phosphohydrolase, EC 3.1.3.25
   Inositol 1-phosphate + H2O -> Phosphate + L-Inositol  (cytosol)
   Genes: aok:A3BBH6_27560

6. 1D-myo-Inositol 4-phosphate phosphohydrolase, EC 3.1.3.25
   Inositol 4-phosphate + H2O -> Phosphate + L-Inositol  (cytosol)
   Genes: aok:A3BBH6_27560

Genes: aok:A3BBH6_23740, fgi:OP10G_4641, vbc:C5Q97_19675, add:HUW48_22575, ald:GFH31_06015, plh:VT85_08435, apak:AP3564_07160, fmo:C4N19_07540, aok:A3BBH6_27560